One subsystem of Path2Models BMID000000141863, a genome-scale metabolic model of Paenibacillus polymyxa (strain E681): 4 reactions and 12 genes.
The model assigns no subsystems; reactions are grouped by the KEGG pathway of their KEGG reaction, so a group may be only a fragment of its pathway. Arrows are two-way because the pipeline did not curate directions.

1. dTDP-6-deoxy-L-talose:NADP+ 4-oxidoreductase, EC 1.1.1.133, 1.1.1.134
   H(+) + dTDP-4-dehydro-6-deoxy-L-mannose(2-) + NADPH <-> NADP(+) + dTDP-6-deoxy-beta-L-mannose  (intracellular)
   Genes: PPE_03827 or PPE_04326 or MetaCyc_GH6J_3809_MONOMER or MetaCyc_GH6J_4308_MONOMER

2. dTDP-4-dehydro-6-deoxy-D-glucose 3,5-epimerase, EC 5.1.3.13
   dTDP-4-dehydro-6-deoxy-L-mannose(2-) <-> dTDP-4-dehydro-6-deoxy-alpha-D-glucose  (intracellular)
   Genes: PPE_04328 or MetaCyc_GH6J_4310_MONOMER

3. dTDPglucose 4,6-hydro-lyase, EC 4.2.1.46
   H2O + dTDP-4-dehydro-6-deoxy-alpha-D-glucose <-> dTDP-alpha-D-glucose  (intracellular)
   Genes: PPE_04327 or MetaCyc_GH6J_4309_MONOMER

4. dTTP:alpha-D-glucose-1-phosphate thymidylyltransferase, EC 2.7.7.24, 2.7.7.33
   H(+) + diphosphate(3-) + dTDP-alpha-D-glucose <-> H(+) + dTTP(3-) + alpha-D-glucose 1-phosphate(2-)  (intracellular)
   Genes: PPE_03838 or PPE_04331 or MetaCyc_GH6J_3820_MONOMER or MetaCyc_GH6J_4313_MONOMER

Subsystem: Polyketide sugar unit biosynthesis